phosphopantothenate biosynthesis I in an organism or community that the file does not name
Subsystem of 2_gapfilling_blastp (AuReMe/MeneVal), a genome-scale metabolic model of an organism or community that the file does not name. It holds 4 reactions and 5 genes.

1. 3-methyl-2-oxobutanoate hydroxymethyltransferase
   a 5,10-methylenetetrahydrofolate + H2O + 3-methyl-2-oxobutanoate <-> 2-dehydropantoate + a tetrahydrofolate  (cytosol)
   Genes: c0165

2. 2-dehydropantoate 2-reductase
   H+ + 2-dehydropantoate + NADPH -> (R)-pantoate + NADP+  (cytosol)
   Genes: c0536

3. Pantoate--beta-alanine ligase
   β-alanine + ATP + (R)-pantoate -> H+ + (R)-pantothenate + diphosphate + AMP  (cytosol)
   Genes: c0164

4. Pantothenate kinase
   (R)-pantothenate + ATP -> H+ + (R)-4'-phosphopantothenate + ADP  (cytosol)
   Genes: (c3511) or (c4933)

Genes: c0536, c0165, c0164, c3511, c4933